One subsystem of Path2Models BMID000000142097, a genome-scale metabolic model of Sulfolobus acidocaldarius N8: 6 reactions and 1 gene.
The model assigns no subsystems; reactions are grouped by the KEGG pathway of their KEGG reaction, so a group may be only a fragment of its pathway. Arrows are two-way because the pipeline did not curate directions.

reaction | equation | compartment | EC | gene rule | PMID
4-carboxymethylenebut-2-en-4-olide lactonohydrolase | H2O + trans-dienelactone <-> H(+) + maleylacetate | intracellular | 3.1.1.45 | SACN8_RS08210 [SacN8_08350] | -
4-Carboxymethylenebut-2-en-4-olide lactonohydrolase | H2O + 4-carboxylatomethylenebut-2-en-4-olide <-> H(+) + maleylacetate | intracellular | 3.1.1.45 | SACN8_RS08210 [SacN8_08350] | -
4-carboxymethylenebut-2-en-4-olide lactonohydrolase | H2O + 2,5-dichloro-trans-dienelactone <-> H(+) + 2,5-dichloro-4-oxohex-2-enedioate(2-) | intracellular | 3.1.1.45 | SACN8_RS08210 [SacN8_08350] | -
R05511 | H2O + cis-2-chloro-4-carboxylatomethylenebut-2-en-1,4-olide <-> H(+) + 2-chloromaleylacetate | intracellular | 3.1.1.45 | SACN8_RS08210 [SacN8_08350] | -
Protoanemonin lactonohydrolase | H2O + protoanemonin <-> H(+) + cis-Acetylacrylate | intracellular | 3.1.1.45 | SACN8_RS08210 [SacN8_08350] | -
2,3,5-trichlorodienelactone lactonohydrolase | H2O + 2,3,5-Trichlorodienelactone <-> H(+) + 2,3,5-trichloromaleylacetic acid | intracellular | 3.1.1.45 | SACN8_RS08210 [SacN8_08350] | -

Subsystem: Chlorocyclohexane and chlorobenzene degradation